SRR9220697.asm1 (Gibbons-Lab/2021_microbiome_course_data): Fatty acid synthesis
Organism: an organism or community that the file does not name
4 reactions and 6 genes.
The model file names no subsystems; reactions are grouped by the subsystem or pathway that their identifiers have in BiGG, VMH, KEGG or MetaCyc, so a group may be only a fragment of its pathway.

- Dodecanoyl-ACP (n-C12:0ACP) + 2 H+ + Malonyl-[acyl-carrier protein] + NADPH -> Acyl carrier protein + CO2 + H2O + NADP+ + Cis-tetradec-7-enoyl-[acyl-carrier protein] (n-C14:1) in the cytosol. Fatty acid biosynthesis (n-C14:1), encoded by (k141_48_290 and k141_48_292) or (k141_48_290 and k141_48_292 and k141_48_293).
- Acetyl-CoA + 23 H+ + 8 Malonyl CoA + 16 NADPH -> 8 CO2 + 9 CoA + 7 H2O + 16 NADP+ + Octadecanoate (n-C18:0) in the cytosol. B-ketoacyl synthetase (octadecanoate) (EC 2.3.1.41), encoded by (k141_48_290 and k141_48_292 and k141_48_293 and k141_48_294 and k141_48_296) or (k141_48_292 and k141_48_293 and k141_48_294 and k141_48_296 and k141_62_30).
- Acetyl-CoA + 22 H+ + 8 Malonyl CoA + 15 NADPH -> 8 CO2 + 9 CoA + 7 H2O + 15 NADP+ + Octadecenoate (n-C18:1) in the cytosol. B-ketoacyl synthetase (n-C18:1), encoded by (k141_48_290 and k141_48_292 and k141_48_293 and k141_48_294 and k141_48_296) or (k141_48_292 and k141_48_293 and k141_48_294 and k141_48_296 and k141_62_30).
- Acetyl-CoA + 19 H+ + 7 Malonyl CoA + 13 NADPH -> 7 CO2 + 8 CoA + 6 H2O + Hexadecenoate (n-C16:1) + 13 NADP+ in the cytosol. B-ketoacyl synthetase (n-C16:1), encoded by (k141_48_290 and k141_48_292 and k141_48_293 and k141_48_294 and k141_48_296) or (k141_48_292 and k141_48_293 and k141_48_294 and k141_48_296 and k141_62_30).